Transport, Outer Membrane Porin in an organism or community that the file does not name
Subsystem of lane122s000519_bin.1.s (franciscozorrilla/soil_auxo), a genome-scale metabolic model of an organism or community that the file does not name. It holds 75 reactions and 1 gene.
The model file names no subsystems; reactions are grouped by the subsystem or pathway that their identifiers have in BiGG, VMH, KEGG or MetaCyc, so a group may be only a fragment of its pathway.

- N-Acetyl-D-glucosamine [extracellular space] <=> N-Acetyl-D-glucosamine [periplasm]. N-Acetyl-D-glucosamine transport via diffusion (extracellular to periplasm), no gene assigned.
- Acetate [extracellular space] <=> Acetate [periplasm]. Acetate transport via diffusion (extracellular to periplasm), encoded by NODE_7_length_127977_cov_12_291196_47.
- N-Acetyl-D-glucosamine(anhydrous)N-Acetylmuramic acid [extracellular space] <=> N-Acetyl-D-glucosamine(anhydrous)N-Acetylmuramic acid [periplasm]. GlcNAc-anhMurNAc transport via diffusion (extracellular to periplasm), no gene assigned.
- L-Arabinose [extracellular space] <=> L-Arabinose [periplasm]. L-arabinose transport via diffusion (extracellular to periplasm), no gene assigned.
- L-Arginine [extracellular space] <=> L-Arginine [periplasm]. L-arginine transport via diffusion (extracellular to periplasm), no gene assigned.
- Beta-Alanine [extracellular space] <=> Beta-Alanine [periplasm]. Beta-alanine transport via diffusion (extracellular to periplasm), no gene assigned.
- Butanesulfonate [extracellular space] <=> Butanesulfonate [periplasm]. Butanesulfonate transport via diffusion (extracellular to periplasm), encoded by NODE_7_length_127977_cov_12_291196_47.
- Butyrate (n-C4:0) [extracellular space] <=> Butyrate (n-C4:0) [periplasm]. Butyrate transport via diffusion (extracellular to periplasm), encoded by NODE_7_length_127977_cov_12_291196_47.
- Calcium [extracellular space] <=> Calcium [periplasm]. Calcium (Ca+2) transport via diffusion (extracellular to periplasm) (EC 3.6.3.8), encoded by NODE_7_length_127977_cov_12_291196_47.
- Cadmium [extracellular space] <=> Cadmium [periplasm]. Cadmium (Cd+2) transport via diffusion (extracellular to periplasm), encoded by NODE_7_length_127977_cov_12_291196_47.
- Chloride [extracellular space] <=> Chloride [periplasm]. Chloride (Cl-1) transport via diffusion (extracellular to periplasm), encoded by NODE_7_length_127977_cov_12_291196_47.
- CO2 [extracellular space] <=> CO2 [periplasm]. CO2 transport via diffusion (extracellular to periplasm), encoded by NODE_7_length_127977_cov_12_291196_47 (can also be spontaneous).
- Co2+ [extracellular space] <=> Co2+ [periplasm]. Cobalt (Co+2) transport via diffusion (extracellular to periplasm), encoded by NODE_7_length_127977_cov_12_291196_47.
- Copper [extracellular space] <=> Copper [periplasm]. Copper (Cu+2) transport via diffusion (extracellular to periplasm), encoded by NODE_7_length_127977_cov_12_291196_47.
- L-Cysteine [extracellular space] <=> L-Cysteine [periplasm]. L-cysteine transport via diffusion (extracellular to periplasm), no gene assigned.
- Decanoate (n-C10:0) [extracellular space] <=> Decanoate (n-C10:0) [periplasm]. Decanoate transport via diffusion (extracellular to periplasm), no gene assigned.
- D-Serine [extracellular space] <=> D-Serine [periplasm]. D-serine transport via diffusion (extracellular to periplasm), no gene assigned.
- Ethanesulfonate [extracellular space] <=> Ethanesulfonate [periplasm]. Ethanesulfonate transport via diffusion (extracellular to periplasm), encoded by NODE_7_length_127977_cov_12_291196_47.
- Ethanol [extracellular space] <=> Ethanol [periplasm]. Ethanol transport via diffusion (extracellular to periplasm), encoded by NODE_7_length_127977_cov_12_291196_47.
- Fe2+ [extracellular space] <=> Fe2+ [periplasm]. Iron (II) transport via diffusion (extracellular to periplasm), encoded by NODE_7_length_127977_cov_12_291196_47.
- Formate [extracellular space] <=> Formate [periplasm]. Formate transport via diffusion (extracellular to periplasm), encoded by NODE_7_length_127977_cov_12_291196_47.
- L-Galactonate [extracellular space] <=> L-Galactonate [periplasm]. L-galactonate transport via diffusion (extracellular to periplasm), no gene assigned.
- D-Gluconate [extracellular space] <=> D-Gluconate [periplasm]. D-gluconate transport via diffusion (extracellular to periplasm), no gene assigned.
- L-Glutamate [extracellular space] <=> L-Glutamate [periplasm]. L-glutamate transport via diffusion (extracellular to periplasm), no gene assigned.
- Glycine betaine [extracellular space] <=> Glycine betaine [periplasm]. Glycine betaine transport via diffusion (extracellular to periplasm), no gene assigned.
- Glycerol [extracellular space] <=> Glycerol [periplasm]. Glycerol transport via diffusion (extracellular to periplasm), encoded by NODE_7_length_127977_cov_12_291196_47.
- Reduced glutathione [extracellular space] <=> Reduced glutathione [periplasm]. Glutathione transport via diffusion (extracellular to periplasm), no gene assigned.
- H2O [extracellular space] <=> H2O [periplasm]. H2O transport via diffusion (extracellular to periplasm), encoded by NODE_7_length_127977_cov_12_291196_47 (can also be spontaneous).
- Hydrogen [extracellular space] <=> Hydrogen [periplasm]. Hydrogen transport via diffusion (extracellular to periplasm), encoded by NODE_7_length_127977_cov_12_291196_47.
- Mercury charged 2 [extracellular space] <=> Mercury charged 2 [periplasm]. Mercury (Hg+2) transport via diffusion (extracellular to periplasm), no gene assigned.
- Hexanoate (n-C6:0) [extracellular space] <=> Hexanoate (n-C6:0) [periplasm]. Hexanoate transport via diffusion (extracellular to periplasm), no gene assigned.
- Hypoxanthine [extracellular space] <=> Hypoxanthine [periplasm]. Hypoxanthine transport via diffusion (extracellular to periplasm), encoded by NODE_7_length_127977_cov_12_291196_47.
- H+ [extracellular space] <=> H+ [periplasm]. Proton transport via diffusion (extracellular to periplasm), encoded by NODE_7_length_127977_cov_12_291196_47.
- L-Isoleucine [extracellular space] <=> L-Isoleucine [periplasm]. L-isoleucine transport via diffusion (extracellular to periplasm), encoded by NODE_7_length_127977_cov_12_291196_47.
- Isethionic acid [extracellular space] <=> Isethionic acid [periplasm]. Isethionate transport via diffusion (extracellular to periplasm), encoded by NODE_7_length_127977_cov_12_291196_47.
- Potassium [extracellular space] <=> Potassium [periplasm]. Potassium transport via diffusion (extracellular to periplasm), encoded by NODE_7_length_127977_cov_12_291196_47.
- L-Leucine [extracellular space] <=> L-Leucine [periplasm]. L-leucine transport via diffusion (extracellular to periplasm), encoded by NODE_7_length_127977_cov_12_291196_47.
- L-Lysine [extracellular space] <=> L-Lysine [periplasm]. L-lysine transport via diffusion (extracellular to periplasm), encoded by NODE_7_length_127977_cov_12_291196_47.
- D-Malate [extracellular space] <=> D-Malate [periplasm]. D-Malate transport via diffusion (extracellular to periplasm), no gene assigned.
- L-Malate [extracellular space] <=> L-Malate [periplasm]. Malate transport via diffusion (extracellular to periplasm), no gene assigned.
- Methanol [extracellular space] <=> Methanol [periplasm]. Methanol transport via diffusion (extracellular to periplasm), encoded by NODE_7_length_127977_cov_12_291196_47 (can also be spontaneous).
- L-Methionine [extracellular space] <=> L-Methionine [periplasm]. L-methionine transport via diffusion (extracellular to periplasm), no gene assigned.
- Magnesium [extracellular space] <=> Magnesium [periplasm]. Magnesium (Mg+2) transport via diffusion (extracellular to periplasm), encoded by NODE_7_length_127977_cov_12_291196_47.
- S-Methyl-L-methionine [extracellular space] <=> S-Methyl-L-methionine [periplasm]. S-methyl-L-methionine transport via diffusion (extracellular to periplasm), no gene assigned.
- D-Mannitol [extracellular space] <=> D-Mannitol [periplasm]. Mannitol transport via diffusion (extracellular to periplasm), no gene assigned.
- Manganese [extracellular space] <=> Manganese [periplasm]. Manganese (Mn+2) transport via diffusion (extracellular to periplasm), encoded by NODE_7_length_127977_cov_12_291196_47.
- Molybdate [extracellular space] <=> Molybdate [periplasm]. Molybdate transport via diffusion (extracellular to periplasm), encoded by NODE_7_length_127977_cov_12_291196_47.
- Methanesulfonate [extracellular space] <=> Methanesulfonate [periplasm]. Methanesulfonate transport via diffusion (extracellular to periplasm), encoded by NODE_7_length_127977_cov_12_291196_47.
- Sodium [extracellular space] <=> Sodium [periplasm]. Sodium transport via diffusion (extracellular to periplasm), encoded by NODE_7_length_127977_cov_12_291196_47.
- Ammonium [extracellular space] <=> Ammonium [periplasm]. Ammonia transport via diffusion (extracellular to periplasm), encoded by NODE_7_length_127977_cov_12_291196_47 (can also be spontaneous).
- Nickel [extracellular space] <=> Nickel [periplasm]. Nickel transport via diffusion (extracellular to periplasm), encoded by NODE_7_length_127977_cov_12_291196_47.
- Nitrite [extracellular space] <=> Nitrite [periplasm]. Nitrite transport via diffusion (extracellular to periplasm), encoded by NODE_7_length_127977_cov_12_291196_47.
- Nitrate [extracellular space] <=> Nitrate [periplasm]. Nitrate transport via diffusion (extracellular to periplasm), encoded by NODE_7_length_127977_cov_12_291196_47.
- O2 [extracellular space] <=> O2 [periplasm]. Oxygen transport via diffusion (extracellular to periplasm), spontaneous (no gene).
- Oxaloacetate [extracellular space] <=> Oxaloacetate [periplasm]. Oxaloacetate transport via diffusion extracellular to periplasm (EC 5.3.2.2), no gene assigned.
- Octanoate (n-C8:0) [extracellular space] <=> Octanoate (n-C8:0) [periplasm]. Octanoate transport via diffusion (extracellular to periplasm), no gene assigned.
- Orotate [extracellular space] <=> Orotate [periplasm]. Orotate transport via diffusion (extracellular to periplasm), no gene assigned.
- L-Phenylalanine [extracellular space] <=> L-Phenylalanine [periplasm]. L-phenylalanine transport via diffusion (extracellular to periplasm), no gene assigned.
- Phosphate [extracellular space] <=> Phosphate [periplasm]. Phosphate transport via diffusion (extracellular to periplasm), encoded by NODE_7_length_127977_cov_12_291196_47.
- Propionate (n-C3:0) [extracellular space] <=> Propionate (n-C3:0) [periplasm]. Propionate transport via diffusion, encoded by NODE_7_length_127977_cov_12_291196_47.
- L-Prolinylglycine [extracellular space] <=> L-Prolinylglycine [periplasm]. L-Prolinylglycine transport via diffusion (extracellular to periplasm), no gene assigned.
- Putrescine [extracellular space] <=> Putrescine [periplasm]. Putrescine transport via diffusion (extracellular to periplasm), no gene assigned.
- Pyruvate [extracellular space] <=> Pyruvate [periplasm]. Pyruvate transport via diffusion (extracellular to periplasm), encoded by NODE_7_length_127977_cov_12_291196_47.
- D-Ribose [extracellular space] <=> D-Ribose [periplasm]. Ribose transport via diffusion (extracellular to periplasm), no gene assigned.
- Shikimate [extracellular space] <=> Shikimate [periplasm]. Shikimate transport via diffusion (extracellular to periplasm), no gene assigned.
- Sulfite [extracellular space] <=> Sulfite [periplasm]. Sulfite transport via diffusion (extracellular to periplasm), encoded by NODE_7_length_127977_cov_12_291196_47.
- Sulfate [extracellular space] <=> Sulfate [periplasm]. Sulfate transport via diffusion (extracellular to periplasm), encoded by NODE_7_length_127977_cov_12_291196_47.
- Sulfoacetate [extracellular space] <=> Sulfoacetate [periplasm]. Sulfoaceate transport via diffusion (extracellular to periplasm), encoded by NODE_7_length_127977_cov_12_291196_47.
- Taurine [extracellular space] <=> Taurine [periplasm]. Taurine transport via diffusion (extracellular to periplasm), encoded by NODE_7_length_127977_cov_12_291196_47.
- L-Threonine [extracellular space] <=> L-Threonine [periplasm]. L-threonine transport via diffusion (extracellular to periplasm), no gene assigned.
- L-Tryptophan [extracellular space] <=> L-Tryptophan [periplasm]. L-tryptophan transport via diffusion (extracellular to periplasm), no gene assigned.
- Thiosulfate [extracellular space] <=> Thiosulfate [periplasm]. Thiosulfate transport via diffusion (extracellular to periplasm), encoded by NODE_7_length_127977_cov_12_291196_47.
- L-Tyrosine [extracellular space] <=> L-Tyrosine [periplasm]. L-tyrosine transport via diffusion (extracellular to periplasm), no gene assigned.
- L-Valine [extracellular space] <=> L-Valine [periplasm]. L-valine transport via diffusion (extracellular to periplasm), encoded by NODE_7_length_127977_cov_12_291196_47.
- Zinc [extracellular space] <=> Zinc [periplasm]. Zinc (Zn+2) transport via diffusion (extracellular to periplasm), encoded by NODE_7_length_127977_cov_12_291196_47.